Organism: Homo sapiens
Category: Metabolite Pathway / Metabolic

## Description
A triglyceride (TG, triacylglycerol, TAG, or triacylglyceride) is an ester derived from glycerol and three fatty acids. Triglycerides are the main constituents of body fat in humans and other animals, as well as vegetable fat. They are also present in the blood to enable the bidirectional transference of adipose fat and blood glucose from the liver, and are a major component of human skin oils. (Wikipedia) De novo biosynthesis of triglycerides is also known as the phosphatidic acid pathway, and it is mainly associated with the liver and adipose tissue. All membrane-localized enzymes are coloured dark green in the image. First, dihydroxyacetone phosphate (or glycerone phosphate) from glycolysis is used by the cytosolic enzyme glycerol-3-phosphate dehydrogenase [NAD(+)] to synthesize sn-glycerol 3-phosphate. Second, the mitochondrial outer membrane enzyme glycerol-3-phosphate acyltransferase esterifies an acyl-group to the sn-1 position of sn-glycerol 3-phosphate to form 1-acyl-sn-glycerol 3-phosphate (lysophosphatidic acid or LPA). The next three steps are localized to the endoplasmic reticulum membrane. The enzyme 1-acyl-sn-glycerol-3-phosphate acyltransferase converts LPA into phosphatidic acid (1,2-diacyl-sn-glycerol 3-phosphate) by esterifying an acyl-group to the sn-2 position of the glycerol backbone. Next, magnesium-dependent phosphatidate phosphatase catalyzes the conversion of phosphatidic acid into diacylglycerol. Last, the enzyme diacylglycerol O-acyltransferase synthesizes triacylglycerol from diacylglycerol and a fatty acyl-CoA.

## Reactions
1. NADH + Dihydroxyacetone phosphate + Hydrogen Ion => NAD + Glycerol 3-phosphate; catalysed by Glycerol-3-phosphate dehydrogenase [NAD(+)], cytoplasmic (GPD1)
2. Oleoyl-CoA + Glycerol 3-phosphate => Coenzyme A + LPA(18:1(9Z)/0:0); catalysed by Glycerol-3-phosphate acyltransferase 1, mitochondrial (GPAM)
3. LPA(18:1(9Z)/0:0) + Palmityl-CoA => Coenzyme A + PA(18:1(9Z)/16:0); catalysed by 1-acyl-sn-glycerol-3-phosphate acyltransferase alpha (AGPAT1)
4. Water + PA(18:1(9Z)/16:0) => DG(18:1(9Z)/16:0/0:0) + Phosphate; catalysed by Phosphatidate phosphatase LPIN1 (LPIN1)
5. DG(18:1(9Z)/16:0/0:0) + Meadoyl-CoA => Coenzyme A + TG(18:1(9Z)/16:0/20:3(5Z,8Z,11Z)); catalysed by Diacylglycerol O-acyltransferase 1 (DGAT1)

## Linked pathways
Glycolysis via Dihydroxyacetone phosphate

## Proteins
Glycerol-3-phosphate acyltransferase 1, mitochondrial (GPAM, Q9HCL2); Glycerol-3-phosphate dehydrogenase [NAD(+)], cytoplasmic (GPD1, P21695); 1-acyl-sn-glycerol-3-phosphate acyltransferase alpha (AGPAT1, Q99943); Diacylglycerol O-acyltransferase 1 (DGAT1, O75907); Phosphatidate phosphatase LPIN1 (LPIN1, Q14693)

## Metabolites
Coenzyme A; DG(18:1(9Z)/16:0/0:0); Dihydroxyacetone phosphate; Glycerol 3-phosphate; Hydrogen Ion; LPA(18:1(9Z)/0:0); Meadoyl-CoA; NAD; NADH; Oleoyl-CoA; PA(18:1(9Z)/16:0); Palmityl-CoA; Phosphate; TG(18:1(9Z)/16:0/20:3(5Z,8Z,11Z)); Water

## References
PMID 18238778, PMID 21873652, PMID 16214399, PMID 8944226, PMID 24549054, PMID 7772607, PMID 14702039, PMID 17974005

Pathway: De Novo Triacylglycerol Biosynthesis TG(18:1(9Z)/16:0/20:3(5Z,8Z,11Z)) (SMP0022170, PW023045)